One subsystem of Lactobacillus buchneri CD034 (Tjmoutinho/Lactobacillus), a genome-scale metabolic model of Lentilactobacillus buchneri subsp. silagei CD034: 38 reactions and 38 genes.
The model file names no subsystems; reactions are grouped by the subsystem or pathway that their identifiers have in BiGG, VMH, KEGG or MetaCyc, so a group may be only a fragment of its pathway.

1. ATP:CMP phosphotransferase, EC 2.7.4.14, 2.7.4.25
   ATP + CMP + H+ ⇌ ADP + CDP  (cytosol)
   Genes: 1071400_._3_._peg_._1130

2. 2'-Deoxycytidine diphosphate:oxidized-thioredoxin 2'-oxidoreductase, EC 1.17.4.1
   CDP + trdrd → H2O + dCDP + trdox  (cytosol)
   Genes: 1071400_._3_._peg_._1456 and 1071400_._3_._peg_._1457 and 1071400_._3_._peg_._2167

3. ATP:dCMP phosphotransferase, EC 2.7.4.14, 2.7.4.25
   ATP + H+ + dCMP ⇌ ADP + dCDP  (cytosol)
   Genes: 1071400_._3_._peg_._1130

4. NADPH:oxidized-thioredoxin oxidoreductase, EC 1.6.4.5, 1.8.1.9
   NADPH + H+ + trdox ⇌ NADP + trdrd  (cytosol)
   Genes: 1071400_._3_._peg_._1407 or 1071400_._3_._peg_._517

5. 2'-Deoxyuridine 5'-diphosphate:oxidized-thioredoxin 2'-oxidoreductase, EC 1.17.4.1
   UDP + trdrd → H2O + dUDP + trdox  (cytosol)
   Genes: 1071400_._3_._peg_._1456 and 1071400_._3_._peg_._1457 and 1071400_._3_._peg_._2167

6. ATP:dUMP phosphotransferase, EC 2.7.4.4, 2.7.4.9
   ATP + H+ + dUMP ⇌ ADP + dUDP  (cytosol)
   Genes: 1071400_._3_._peg_._1228

7. 2'-Deoxyuridine 5'-triphosphate:oxydized-thioredoxin 2'-oxidoreductase, EC 1.17.4.2
   CTP + trdrd → H2O + dCTP + trdox  (cytosol)

8. dCMP aminohydrolase, EC 3.5.4.12
   H2O + H+ + dCMP → NH3 + dUMP  (cytosol)
   Genes: 1071400_._3_._peg_._768

9. ATP:deoxyuridine 5'-phosphotransferase, EC 2.7.1.21
   ATP + Deoxyuridine ⇌ ADP + H+ + dUMP  (cytosol)
   Genes: 1071400_._3_._peg_._940

10. 5,10-Methylenetetrahydrofolate:dUMP C-methyltransferase, EC 2.1.1.45
   5-10-Methylenetetrahydrofolate + dUMP → dTMP + Dihydrofolate  (cytosol)
   Genes: 1071400_._3_._peg_._1138

11. ATP:thymidine 5'-phosphotransferase, EC 2.7.1.21
   ATP + Thymidine ⇌ ADP + H+ + dTMP  (cytosol)
   Genes: 1071400_._3_._peg_._940

12. ATP:dTMP phosphotransferase, EC 2.7.4.12, 2.7.4.13, 2.7.4.9
   ATP + H+ + dTMP ⇌ ADP + dTDP  (cytosol)
   Genes: 1071400_._3_._peg_._1448

13. (S)-Dihydroorotate amidohydrolase, EC 3.5.2.3
   H2O + S-Dihydroorotate ⇌ H+ + N-Carbamoyl-L-aspartate  (cytosol)
   Genes: 1071400_._3_._peg_._307

14. ITP:cytidine 5'-phosphotransferase, EC 2.7.1.48
   ITP + Cytidine ⇌ CMP + H+ + IDP  (cytosol)
   Genes: 1071400_._3_._peg_._1130

15. ITP:uridine 5'-phosphotransferase, EC 2.7.1.48
   ITP + Uridine ⇌ H+ + IDP + UMP  (cytosol)
   Genes: 1071400_._3_._peg_._1262

16. GTP:uridine 5'-phosphotransferase, EC 2.7.1.48
   GTP + Uridine ⇌ GDP + H+ + UMP  (cytosol)
   Genes: 1071400_._3_._peg_._1262

17. ATP:UMP phosphotransferase, EC 2.7.4.14, 2.7.4.22, 2.7.4.4
   ATP + H+ + UMP ⇌ ADP + UDP  (cytosol)
   Genes: 1071400_._3_._peg_._1707 or 1071400_._3_._peg_._1228

18. ATP:uridine 5'-phosphotransferase, EC 2.7.1.48
   ATP + Uridine ⇌ ADP + H+ + UMP  (cytosol)
   Genes: 1071400_._3_._peg_._1262

19. GTP:cytidine 5'-phosphotransferase, EC 2.7.1.-, 2.7.1.48
   GTP + Cytidine ⇌ GDP + CMP + H+  (cytosol)
   Genes: 1071400_._3_._peg_._1262

20. UTP:L-glutamine amido-ligase (ADP-forming), EC 6.3.4.2
   H2O + ATP + L-Glutamine + UTP → ADP + Phosphate + L-Glutamate + CTP + 2 H+  (cytosol)
   Genes: 1071400_._3_._peg_._1584 or 1071400_._3_._peg_._780

21. UTP:ammonia ligase(ADP-forming), EC 6.3.4.2
   ATP + NH3 + UTP ⇌ ADP + Phosphate + CTP + 2 H+  (cytosol)
   Genes: 1071400_._3_._peg_._1584 or 1071400_._3_._peg_._780

22. 5-Methylcytosine aminohydrolase, EC 3.5.4.1
   H2O + H+ + 5-Methylcytosine → NH3 + Thymine  (cytosol)
   Genes: 1071400_._3_._peg_._2047 or 1071400_._3_._peg_._98

23. hydrogen-carbonate:L-glutamine amido-ligase (ADP-forming, carbamate-phosphorylating), EC 6.3.5.5
   H2O + 2 ATP + L-Glutamine + H2CO3 → 2 ADP + Phosphate + L-Glutamate + 2 H+ + Carbamoylphosphate  (cytosol)
   Genes: (1071400_._3_._peg_._1175 or 1071400_._3_._peg_._305) and (1071400_._3_._peg_._1176 or 1071400_._3_._peg_._304)

24. Carbamoyl-phosphate:L-aspartate carbamoyltransferase, EC 2.1.3.2
   L-Aspartate + Carbamoylphosphate → Phosphate + H+ + N-Carbamoyl-L-aspartate  (cytosol)
   Genes: 1071400_._3_._peg_._306 or 1071400_._3_._peg_._344

25. ATP:cytidine 5'-phosphotransferase, EC 2.7.1.-, 2.7.1.213, 2.7.1.48
   ATP + Cytidine ⇌ ADP + CMP + H+  (cytosol)
   Genes: 1071400_._3_._peg_._1262

26. UTP:cytidine 5'-phosphotransferase, EC 2.7.1.48
   UTP + Cytidine ⇌ UDP + CMP + H+  (cytosol)
   Genes: 1071400_._3_._peg_._1262

27. Deoxycytidine aminohydrolase, EC 3.5.4.14, 3.5.4.5
   H2O + H+ + Deoxycytidine → NH3 + Deoxyuridine  (cytosol)
   Genes: 1071400_._3_._peg_._1236

28. deoxyuridine:orthophosphate 2-deoxy-D-ribosyltransferase, EC 2.4.2.1, 2.4.2.23, 2.4.2.3
   Phosphate + Deoxyuridine ⇌ Uracil + deoxyribose-1-phosphate  (cytosol)
   Genes: 1071400_._3_._peg_._1676 or 1071400_._3_._peg_._1674

29. uracil hydro-lyase (adding D-ribose 5-phosphate;pseudouridine-5'-phosphate-forming), EC 3.2.-.-, 4.2.1.70
   Uracil + ribose-5-phosphate → H2O + Pseudouridine 5'-phosphate  (cytosol)
   Genes: (1071400_._3_._peg_._1173 or 1071400_._3_._peg_._2145) and 1071400_._3_._peg_._1124

30. UMP:diphosphate phospho-alpha-D-ribosyltransferase, EC 2.4.2.9
   Uracil + PRPP → PPi + H+ + UMP  (cytosol)
   Genes: 1071400_._3_._peg_._1174 and 1071400_._3_._peg_._945

31. Uridine:phosphate alpha-D-ribosyltransferase, EC 2.4.2.2, 2.4.2.3
   Phosphate + Uridine ⇌ Uracil + Ribose 1-phosphate  (cytosol)
   Genes: 1071400_._3_._peg_._1674

32. Cytidine:orthophosphate alpha-D-ribosyltransferase, EC 2.4.2.2
   Phosphate + Cytidine ⇌ Cytosine + Ribose 1-phosphate  (cytosol)
   Genes: 1071400_._3_._peg_._1674

33. Cytosine aminohydrolase, EC 3.5.4.1
   H2O + H+ + Cytosine → NH3 + Uracil  (cytosol)
   Genes: 1071400_._3_._peg_._2047 or 1071400_._3_._peg_._98

34. (S)-dihydroorotate:fumarate oxidoreductase, EC 1.3.3.1, 1.3.98.1
   O2 + S-Dihydroorotate → H2O2 + Orotate  (cytosol)
   Genes: 1071400_._3_._peg_._415

35. Orotidine-5'-phosphate:diphosphate phospho-alpha-D-ribosyl-transferase, EC 2.4.2.10
   PRPP + Orotate → PPi + H+ + Orotidylic acid  (cytosol)
   Genes: 1071400_._3_._peg_._414 or 1071400_._3_._peg_._403

36. orotidine-5'-phosphate carboxy-lyase (UMP-forming), EC 4.1.1.23
   H+ + Orotidylic acid → CO2 + UMP  (cytosol)
   Genes: 1071400_._3_._peg_._413

37. Cytidine aminohydrolase, EC 3.5.4.5
   H2O + H+ + Cytidine → NH3 + Uridine  (cytosol)
   Genes: 1071400_._3_._peg_._1236

38. dUTP nucleotidohydrolase, EC 3.6.1.19, 3.6.1.23
   H2O + dUTP → PPi + 2 H+ + dUMP  (cytosol)
   Genes: 1071400_._3_._peg_._1479 or 1071400_._3_._peg_._2323

Subsystem: Pyrimidine metabolism